SRR9220051.asm1 (Gibbons-Lab/2021_microbiome_course_data): Transport (part 1 of 2)
Organism: an organism or community that the file does not name
228 reactions and 260 genes.
The model file names no subsystems; reactions are grouped by the subsystem or pathway that their identifiers have in BiGG, VMH, KEGG or MetaCyc, so a group may be only a fragment of its pathway.

1. 2  hydroxymethyl phenol transport inout via proton symport
   2 Hydroxymethyl phenol [extracellular space] + H+ [extracellular space] ⇌ 2 Hydroxymethyl phenol [cytosol] + H+ [cytosol]

2. 2 Phosphoglycolate transport inout via proton symport
   2-Phosphoglycolate [extracellular space] + H+ [extracellular space] ⇌ 2-Phosphoglycolate [cytosol] + H+ [cytosol]

3. MNXR68734
   4-Hydroxy-benzyl alcohol [extracellular space] ⇌ 4-Hydroxy-benzyl alcohol [cytosol]

4. Trans-4-Hydroxy-L-proline transport (transport mechanism unknown - evidence from biolog data)
   Trans 4 Hydroxy L proline [extracellular space] ⇌ Trans 4 Hydroxy L proline [cytosol]

5. 4-hydroxy-L-threonine transport
   4-Hydroxy-L-threonine [extracellular space] ⇌ 4-Hydroxy-L-threonine [periplasm]
   Genes: k141_101_25 or k141_18_21 or k141_236_1 or k141_258_20

6. N-Acetyl-D-glucosamine transport via PEP:Pyr PTS
   N-Acetyl-D-glucosamine [extracellular space] + Phosphoenolpyruvate [cytosol] → N-Acetyl-D-glucosamine 6-phosphate [cytosol] + Pyruvate [cytosol]
   Genes: k141_276_13 or k141_72_54 or (k141_250_33 and k141_276_13) or (k141_209_44 and k141_250_33 and k141_276_13)

7. Galactose transport via PTS
   D-Galactose [extracellular space] + Phosphoenolpyruvate [cytosol] ⇌ D-Galactose 6-phosphate [cytosol] + Pyruvate [cytosol]
   Genes: k141_105_45 and k141_276_13 and k141_92_27

8. Lactose transport via PEP:Pyr PTS
   Lactose [extracellular space] + Phosphoenolpyruvate [cytosol] ⇌ Lactose-6-phosphate [cytosol] + Pyruvate [cytosol]
   Genes: k141_105_45 and k141_92_27

9. Adenosine transport in via proton symport
   Adenosine [extracellular space] + H+ [extracellular space] → Adenosine [cytosol] + H+ [cytosol]
   Genes: k141_167_26

10. Dipeptide transport via ABC system ala-gln
   Ala-Gln [extracellular space] + ATP [cytosol] + H2O [cytosol] → ADP [cytosol] + Ala-Gln [cytosol] + H+ [cytosol] + Phosphate [cytosol]
   Genes: k141_222_62

11. Dipeptide transport via ABC system ala-gly
   L-alanylglycine [extracellular space] + ATP [cytosol] + H2O [cytosol] → ADP [cytosol] + L-alanylglycine [cytosol] + H+ [cytosol] + Phosphate [cytosol]
   Genes: k141_222_62

12. Dipeptide transport via ABC system ala-his
   Ala-His [extracellular space] + ATP [cytosol] + H2O [cytosol] → ADP [cytosol] + Ala-His [cytosol] + H+ [cytosol] + Phosphate [cytosol]
   Genes: k141_222_62

13. Dipeptide transport via ABC system ala-leu
   Ala-Leu [extracellular space] + ATP [cytosol] + H2O [cytosol] → ADP [cytosol] + Ala-Leu [cytosol] + H+ [cytosol] + Phosphate [cytosol]
   Genes: k141_222_62

14. Dipeptide transport via ABC system ala-thr
   Ala-L-Thr-L [extracellular space] + ATP [cytosol] + H2O [cytosol] → ADP [cytosol] + Ala-L-Thr-L [cytosol] + H+ [cytosol] + Phosphate [cytosol]
   Genes: k141_222_62

15. L-alanine transport via ABC system
   L-Alanine [extracellular space] + ATP [cytosol] + H2O [cytosol] → ADP [cytosol] + L-Alanine [cytosol] + H+ [cytosol] + Phosphate [cytosol]
   Genes: k141_100_60 or k141_105_219 or k141_105_220 or k141_209_177 or (k141_195_113 and k141_195_114 and k141_195_115 and k141_195_116)

16. Arbutin transport via PEPPyr PTS
   Arbutin [extracellular space] + Phosphoenolpyruvate [cytosol] → Arbutin 6-phosphate [cytosol] + Pyruvate [cytosol]
   Genes: k141_276_13 or (k141_276_13 and k141_72_54)

17. L-arabinose transport via proton symport
   L-Arabinose [extracellular space] + H+ [extracellular space] → L-Arabinose [cytosol] + H+ [cytosol]
   Genes: k141_212_2 or k141_272_32

18. L-ascorbate transport via PEP:Pyr PTS
   L-Ascorbate [extracellular space] + Phosphoenolpyruvate [cytosol] → L-ascorbate-6-phosphate [cytosol] + Pyruvate [cytosol]
   Genes: k141_276_13 and k141_46_11

19. L asparagine reversible transport via proton symport
   L-Asparagine [extracellular space] + H+ [extracellular space] → L-Asparagine [cytosol] + H+ [cytosol]
   Genes: k141_190_24 or k141_257_4 or k141_46_63

20. Arsenite transport via diffusion (extracellular to cytoplasm)
   Arsenite [cytosol] ⇌ Arsenite [extracellular space]
   Genes: k141_195_178

21. Arsenate transporter
   Arsenate [cytosol] → Arsenate [extracellular space]
   Genes: k141_195_178

22. L-aspartate transport via ABC system, EC 3.6.3.21
   L-Aspartate [extracellular space] + ATP [cytosol] + H2O [cytosol] → ADP [cytosol] + L-Aspartate [cytosol] + H+ [cytosol] + Phosphate [cytosol]
   Genes: k141_100_60 or k141_105_219 or k141_105_220 or k141_209_177 or (k141_105_219 and k141_105_220) or (k141_250_16 and k141_250_17 and k141_250_18)

23. L aspartate reversible transport via proton symport
   L-Aspartate [extracellular space] + H+ [extracellular space] → L-Aspartate [cytosol] + H+ [cytosol]
   Genes: k141_190_24 or k141_257_4 or k141_265_12 or k141_46_127 or k141_46_63

24. Beta Alanine transport in via proton symport
   Beta-Alanine [extracellular space] + H+ [extracellular space] → Beta-Alanine [cytosol] + H+ [cytosol]
   Genes: k141_72_6

25. Biotin ABC transporter
   ATP [cytosol] + Biotin [extracellular space] + H2O [cytosol] → ADP [cytosol] + Biotin [cytosol] + H+ [cytosol] + Phosphate [cytosol]
   Genes: k141_193_9

26. Butanesulfonate transport via ABC system
   ATP [cytosol] + Butanesulfonate [extracellular space] + H2O [cytosol] → ADP [cytosol] + Butanesulfonate [cytosol] + H+ [cytosol] + Phosphate [cytosol]
   Genes: k141_18_26 and k141_238_21

27. Calcium efflux  via ABC system, EC 3.6.3.8
   ATP [cytosol] + Calcium [cytosol] + H2O [cytosol] → ADP [cytosol] + Calcium [extracellular space] + H+ [cytosol] + Phosphate [cytosol]
   Genes: k141_213_9

28. Calcium transport inout via proton antiporter
   Calcium [cytosol] + H+ [extracellular space] → Calcium [extracellular space] + H+ [cytosol]
   Genes: k141_48_20

29. Cytochrome c peroxidase
   2 Ferrocytochrome c C42H53FeN8O6S2 [cytosol] + Hydrogen peroxide [periplasm] → 2 Ferricytochrome c C42H52FeN8O6S2 [cytosol] + 2 H2O [periplasm]
   Genes: k141_161_2

30. Cadmium transport out via ABC system, EC 3.6.3.3, 3.6.3.46
   ATP [cytosol] + Cadmium [cytosol] + H2O [cytosol] → ADP [cytosol] + Cadmium [extracellular space] + H+ [cytosol] + Phosphate [cytosol]
   Genes: k141_195_128 or k141_247_33

31. Cellobiose transport via ATP transporter
   ATP [cytosol] + Cellobiose [extracellular space] + H2O [cytosol] → ADP [cytosol] + Cellobiose [cytosol] + H+ [cytosol] + Phosphate [cytosol]
   Genes: k141_114_10 and k141_260_44

32. Choline sulfate transport in via ABC system
   ATP [cytosol] + Choline sulfate [extracellular space] + H2O [cytosol] → ADP [cytosol] + Choline sulfate [cytosol] + H+ [cytosol] + Phosphate [cytosol]
   Genes: k141_61_13 and k141_61_14

33. L-carnitine transport via ABC system
   ATP [cytosol] + L-Carnitine [extracellular space] + H2O [cytosol] → ADP [cytosol] + L-Carnitine [cytosol] + H+ [cytosol] + Phosphate [cytosol]
   Genes: k141_61_14 or (k141_61_13 and k141_61_14)

34. Crotonobetaine transport in via ABC system
   ATP [cytosol] + Crotonobetaine [extracellular space] + H2O [cytosol] → ADP [cytosol] + Crotonobetaine [cytosol] + H+ [cytosol] + Phosphate [cytosol]
   Genes: k141_61_14 or (k141_61_13 and k141_61_14)

35. L-cysteine transport via ABC system, EC 3.6.3.21
   ATP [cytosol] + L-Cysteine [extracellular space] + H2O [cytosol] → ADP [cytosol] + L-Cysteine [cytosol] + H+ [cytosol] + Phosphate [cytosol]
   Genes: k141_100_60 or k141_105_219 or k141_105_220 or k141_209_177 or (k141_101_121 and k141_105_220)

36. Cytidine transport in via proton symport
   Cytidine [extracellular space] + H+ [extracellular space] → Cytidine [cytosol] + H+ [cytosol]
   Genes: k141_157_18 or k141_167_26 or k141_190_29

37. Major Facilitator(MFS) TCDB:2.A.1.14.6
   Chloride [extracellular space] ⇌ Chloride [cytosol]
   Genes: k141_133_20

38. D-alanine transport via proton symport
   D-Alanine [extracellular space] + H+ [extracellular space] → D-Alanine [cytosol] + H+ [cytosol]
   Genes: k141_137_3 or k141_24_12 or k141_86_31

39. Dodecanoate transport via proton symport
   Dodecanoate (n-C12:0) [periplasm] + H+ [periplasm] → Dodecanoate (n-C12:0) [cytosol] + H+ [cytosol]
   Genes: k141_150_13

40. Dihydroxyacetone transport via facilitated diffusion
   Dihydroxyacetone [extracellular space] ⇌ Dihydroxyacetone [cytosol]
   Genes: k141_5_29

41. Dipeptide transport via ABC system  ala asp
   Ala L asp L [extracellular space] + ATP [cytosol] + H2O [cytosol] → ADP [cytosol] + Ala L asp L [cytosol] + H+ [cytosol] + Phosphate [cytosol]
   Genes: k141_222_62 or (k141_114_7 and k141_114_8 and k141_114_9 and k141_260_73)

42. Dipeptide transport via ABC system  gly glu
   ATP [cytosol] + Gly glu L [extracellular space] + H2O [cytosol] → ADP [cytosol] + Gly glu L [cytosol] + H+ [cytosol] + Phosphate [cytosol]
   Genes: k141_222_62 or (k141_114_7 and k141_114_8 and k141_114_9 and k141_260_73)

43. Dipeptide transport via ABC system  met ala
   ATP [cytosol] + H2O [cytosol] + Met L ala L C8H16N2O3S [extracellular space] → ADP [cytosol] + H+ [cytosol] + Met L ala L C8H16N2O3S [cytosol] + Phosphate [cytosol]
   Genes: k141_222_62 or (k141_114_7 and k141_114_8 and k141_114_9 and k141_260_73)

44. Dipeptide transport via ABC system  gly asp
   ATP [cytosol] + Gly asp L [extracellular space] + H2O [cytosol] → ADP [cytosol] + Gly asp L [cytosol] + H+ [cytosol] + Phosphate [cytosol]
   Genes: k141_222_62 or (k141_114_7 and k141_114_8 and k141_114_9 and k141_260_73)

45. Dipeptide transport via ABC system  gly pro L
   ATP [cytosol] + Gly pro L C7H12N2O3 [extracellular space] + H2O [cytosol] → ADP [cytosol] + Gly pro L C7H12N2O3 [cytosol] + H+ [cytosol] + Phosphate [cytosol]
   Genes: k141_222_62 or (k141_114_7 and k141_114_8 and k141_114_9 and k141_260_73)

46. Dipeptide transport via ABC system  cgly
   ATP [cytosol] + Cys Gly [extracellular space] + H2O [cytosol] → ADP [cytosol] + Cys Gly [cytosol] + H+ [cytosol] + Phosphate [cytosol]
   Genes: k141_222_62 or (k141_114_7 and k141_114_8 and k141_114_9 and k141_260_73)

47. Dipeptide transport via ABC system  ala glu
   Ala L glu L [extracellular space] + ATP [cytosol] + H2O [cytosol] → ADP [cytosol] + Ala L glu L [cytosol] + H+ [cytosol] + Phosphate [cytosol]
   Genes: k141_222_62 or (k141_114_7 and k141_114_8 and k141_114_9 and k141_260_73)

48. Dipeptide transport via ABC system  gly asn
   ATP [cytosol] + Gly asn L [extracellular space] + H2O [cytosol] → ADP [cytosol] + Gly asn L [cytosol] + H+ [cytosol] + Phosphate [cytosol]
   Genes: k141_222_62 or (k141_114_7 and k141_114_8 and k141_114_9 and k141_260_73)

49. 5-Deoxy-D-ribose transport by diffusion
   5'-deoxyribose [cytosol] → 5'-deoxyribose [extracellular space]

50. S-methyl-5-thio-D-ribose 1-phosphate transport via diffusion
   5-Methylthio-5-deoxy-D-ribulose 1-phosphate [cytosol] → 5-Methylthio-5-deoxy-D-ribulose 1-phosphate [extracellular space]

51. D-serine transport via proton symport
   H+ [extracellular space] + D-Serine [extracellular space] → H+ [cytosol] + D-Serine [cytosol]
   Genes: k141_137_3 or k141_24_12 or k141_86_31

52. 1-deoxy-d-xyluose transport
   1-deoxy-D-xylulose [extracellular space] ⇌ 1-deoxy-D-xylulose [periplasm]
   Genes: k141_101_25 or k141_18_21 or k141_236_1 or k141_258_20

53. Ethanolamine transport inout via proton symport
   Ethanolamine [extracellular space] + H+ [extracellular space] → Ethanolamine [cytosol] + H+ [cytosol]
   Genes: k141_276_39

54. Ethanesulfonate transport via ABC system
   ATP [cytosol] + Ethanesulfonate [extracellular space] + H2O [cytosol] → ADP [cytosol] + Ethanesulfonate [cytosol] + H+ [cytosol] + Phosphate [cytosol]
   Genes: k141_18_26 and k141_238_21

55. Iron (II) transport via ABC system
   ATP [cytosol] + Fe2+ [extracellular space] + H2O [cytosol] → ADP [cytosol] + Fe2+ [cytosol] + H+ [cytosol] + Phosphate [cytosol]
   Genes: k141_195_68 or k141_65_48 or (k141_188_38 and k141_65_50) or (k141_188_38 and k141_188_40 and k141_65_50) or (k141_188_40 and k141_93_4 and k141_93_5 and k141_93_6)

56. Iron transport from ferric-dicitrate via ABC system
   ATP [cytosol] + Fe(III)dicitrate [extracellular space] + H2O [cytosol] → ADP [cytosol] + 2 Citrate [cytosol] + Iron (Fe3+) [cytosol] + H+ [cytosol] + Phosphate [cytosol]
   Genes: k141_188_38 and k141_65_50

57. Ferric iron uptake, plasma membrane
   Iron (Fe3+) [extracellular space] ⇌ Iron (Fe3+) [cytosol]
   Genes: (k141_209_116 and k141_209_117) or (k141_209_117 and k141_32_10)

58. Iron (III) transport via ABC system, EC 3.6.3.30
   ATP [cytosol] + Iron (Fe3+) [extracellular space] + H2O [cytosol] → ADP [cytosol] + Iron (Fe3+) [cytosol] + H+ [cytosol] + Phosphate [cytosol]
   Genes: k141_136_10 or k141_136_11 or k141_188_40 or k141_22_34 or k141_230_11 or (k141_136_10 and k141_136_11) or (k141_136_10 and k141_22_33) or (k141_136_11 and k141_22_34) or (k141_22_33 and k141_22_34)

59. Iron  III  dicitrate transport via ABC system
   ATP [cytosol] + 2 Citrate [extracellular space] + Iron (Fe3+) [extracellular space] + H2O [cytosol] → ADP [cytosol] + 2 Citrate [cytosol] + Iron (Fe3+) [cytosol] + H+ [cytosol] + Phosphate [cytosol]
   Genes: k141_136_10 or k141_93_3 or (k141_136_10 and k141_136_11) or (k141_22_33 and k141_22_34) or (k141_65_49 and k141_93_4 and k141_93_6)

60. Formate transport in via proton symport
   Formate [extracellular space] + H+ [extracellular space] → Formate [cytosol] + H+ [cytosol]
   Genes: k141_134_35 or k141_52_5

61. D-fructose transport via PEP:Pyr PTS
   D-Fructose [extracellular space] + Phosphoenolpyruvate [cytosol] → D-Fructose 1-phosphate [cytosol] + Pyruvate [cytosol]
   Genes: k141_167_23 or (k141_105_125 and k141_276_13) or (k141_105_126 and k141_276_13) or (k141_105_127 and k141_276_13) or (k141_105_127 and k141_84_36) or (k141_167_23 and k141_276_13) or (k141_21_9 and k141_84_38) or (k141_5_54 and k141_5_55) or (k141_21_7 and k141_21_8 and k141_21_9) or (k141_105_125 and k141_105_126 and k141_105_127 and k141_276_13) or (k141_105_125 and k141_105_127 and k141_47_3 and k141_84_36) or (k141_21_7 and k141_21_8 and k141_47_2 and k141_84_35)

62. D-fructose transport in via proton symport (periplasm)
   D-Fructose [periplasm] + H+ [periplasm] → D-Fructose [cytosol] + H+ [cytosol]
   Genes: k141_260_40

63. Fumarate reversible transport via symport
   Fumarate [extracellular space] + H+ [extracellular space] → Fumarate [cytosol] + H+ [cytosol]
   Genes: k141_105_11 or k141_267_8

64. D-galactonate transport via proton symport, reversible
   D-Galactonate [extracellular space] + H+ [extracellular space] → D-Galactonate [cytosol] + H+ [cytosol]
   Genes: k141_5_67

65. Galactarate transport in via proton symport
   D Galactarate [extracellular space] + H+ [extracellular space] → D Galactarate [cytosol] + H+ [cytosol]
   Genes: k141_272_87

66. Galactitol transport via PEP:Pyr PTS
   Galactitol [extracellular space] + Phosphoenolpyruvate [cytosol] → Galactitol 1-phosphate [cytosol] + Pyruvate [cytosol]
   Genes: k141_276_13 or (k141_180_1 and k141_195_145) or (k141_195_145 and k141_276_13) or (k141_180_1 and k141_195_143 and k141_195_145)

67. D-galacturonate transport via proton symport, reversible
   D-Galacturonate [extracellular space] + H+ [extracellular space] → D-Galacturonate [cytosol] + H+ [cytosol]
   Genes: k141_174_2

68. D-galactose transport via ABC system, EC 3.6.3.17
   ATP [cytosol] + D-Galactose [extracellular space] + H2O [cytosol] → ADP [cytosol] + D-Galactose [cytosol] + H+ [cytosol] + Phosphate [cytosol]
   Genes: k141_190_17 or (k141_230_10 and k141_230_8 and k141_230_9)

69. D galactose transport in via proton symport
   D-Galactose [extracellular space] + H+ [extracellular space] → D-Galactose [cytosol] + H+ [cytosol]
   Genes: k141_105_84 or k141_272_32 or k141_272_75 or k141_274_66

70. D-glucosamine transport via PEP:Pyr PTS
   D-Glucosamine [extracellular space] + Phosphoenolpyruvate [cytosol] → D-Glucosamine 6-phosphate [cytosol] + Pyruvate [cytosol]
   Genes: k141_213_11 or k141_276_13 or k141_72_54 or (k141_250_33 and k141_276_13)

71. Gamma butyrobetaine transport in via ABC system
   ATP [cytosol] + Gamma-butyrobetaine [extracellular space] + H2O [cytosol] → ADP [cytosol] + Gamma-butyrobetaine [cytosol] + H+ [cytosol] + Phosphate [cytosol]
   Genes: k141_61_13 and k141_61_14

72. D-gluconate transport via proton symport, reversible
   D-Gluconate [extracellular space] + H+ [extracellular space] → D-Gluconate [cytosol] + H+ [cytosol]
   Genes: k141_195_73 or k141_72_82

73. D-glucuronate transport via proton symport, reversible
   D-Glucuronate [extracellular space] + H+ [extracellular space] → D-Glucuronate [cytosol] + H+ [cytosol]
   Genes: k141_174_2 or k141_72_121

74. D-glucose transport via ABC system, EC 3.6.3.17
   ATP [cytosol] + D-Glucose [extracellular space] + H2O [cytosol] → ADP [cytosol] + D-Glucose [cytosol] + H+ [cytosol] + Phosphate [cytosol]
   Genes: k141_195_109 or (k141_230_8 and k141_260_64) or (k141_195_108 and k141_195_110 and k141_230_8) or (k141_230_10 and k141_230_8 and k141_230_9)

75. D-glucose transport via PEP:Pyr PTS
   D-Glucose [extracellular space] + Phosphoenolpyruvate [cytosol] → D-Glucose 6-phosphate [cytosol] + Pyruvate [cytosol]
   Genes: k141_72_54 or (k141_105_125 and k141_276_13) or (k141_105_126 and k141_276_13) or (k141_105_127 and k141_276_13) or (k141_209_44 and k141_276_13) or (k141_250_33 and k141_276_13) or (k141_272_59 and k141_276_14) or (k141_209_44 and k141_222_76 and k141_276_13)

76. L-glutamine transport via ABC system, EC 3.6.3.21
   ATP [cytosol] + L-Glutamine [extracellular space] + H2O [cytosol] → ADP [cytosol] + L-Glutamine [cytosol] + H+ [cytosol] + Phosphate [cytosol]
   Genes: k141_100_60 or k141_105_219 or k141_105_220 or k141_141_22 or k141_209_177 or (k141_100_60 and k141_100_61) or (k141_100_62 and k141_141_22) or (k141_101_123 and k141_250_16) or (k141_100_60 and k141_105_220 and k141_105_222) or (k141_100_61 and k141_100_62 and k141_105_220 and k141_50_1)

77. Glucan transport via ATP transporter
   ATP [cytosol] + Beta-1,3/1,4-glucan (Barley, n=6, Glc beta1->3,4 Glc) [extracellular space] + H2O [cytosol] → ADP [cytosol] + Beta-1,3/1,4-glucan (Barley, n=6, Glc beta1->3,4 Glc) [cytosol] + H+ [cytosol] + Phosphate [cytosol]
   Genes: k141_167_11

78. Glucan transport via ATP transporter
   ATP [cytosol] + Beta-1,3/1,4-glucan (Barley, n=4, Glc beta1->3,4 Glc) [extracellular space] + H2O [cytosol] → ADP [cytosol] + Beta-1,3/1,4-glucan (Barley, n=4, Glc beta1->3,4 Glc) [cytosol] + H+ [cytosol] + Phosphate [cytosol]
   Genes: k141_167_11

79. L-glutamate transport via ABC system, EC 3.6.3.21
   ATP [cytosol] + L-Glutamate [extracellular space] + H2O [cytosol] → ADP [cytosol] + L-Glutamate [cytosol] + H+ [cytosol] + Phosphate [cytosol]
   Genes: k141_100_60 or k141_105_219 or k141_105_220 or k141_209_177 or (k141_100_60 and k141_100_61) or (k141_105_219 and k141_105_220) or (k141_250_16 and k141_250_17 and k141_250_18)

80. L glutamate transport via proton symport  reversible
   L-Glutamate [extracellular space] + H+ [extracellular space] → L-Glutamate [cytosol] + H+ [cytosol]
   Genes: k141_105_84 or k141_190_24 or k141_265_12 or k141_46_127

81. Na+/glutamate symport
   L-Glutamate [extracellular space] + Sodium [extracellular space] → L-Glutamate [cytosol] + Sodium [cytosol]
   Genes: k141_105_38 or k141_138_20 or k141_265_12 or k141_46_127

82. Glycerol 3 phosphate transport in via proton symport
   Glycerol 3-phosphate [extracellular space] + H+ [extracellular space] → Glycerol 3-phosphate [cytosol] + H+ [cytosol]
   Genes: k141_101_54

83. Glycine betaine transport via ABC system
   ATP [cytosol] + Glycine betaine [extracellular space] + H2O [cytosol] → ADP [cytosol] + Glycine betaine [cytosol] + H+ [cytosol] + Phosphate [cytosol]
   Genes: k141_61_14 or (k141_61_13 and k141_61_14) or (k141_72_22 and k141_72_23) or (k141_61_14 and k141_61_15 and k141_72_22)

84. Glycine betaine transport via proton symport, reversible
   Glycine betaine [extracellular space] + H+ [extracellular space] → Glycine betaine [cytosol] + H+ [cytosol]
   Genes: k141_187_2

85. Sn-Glycerol 3-phosphate transport via ABC system, EC 3.6.3.20
   ATP [cytosol] + Glycerol 3-phosphate [extracellular space] + H2O [cytosol] → ADP [cytosol] + Glycerol 3-phosphate [cytosol] + H+ [cytosol] + Phosphate [cytosol]
   Genes: (k141_195_108 and k141_195_109) or (k141_195_110 and k141_195_111)

86. Glycerol-3-phosphate : phosphate antiporter
   Glycerol 3-phosphate [extracellular space] + Phosphate [cytosol] → Glycerol 3-phosphate [cytosol] + Phosphate [extracellular space]
   Genes: k141_101_54 or k141_212_21 or k141_38_8

87. Gly-Cys ABC transporters
   ATP [cytosol] + Gly-Cys [extracellular space] + H2O [cytosol] → ADP [cytosol] + Gly-Cys [cytosol] + Phosphate [cytosol]
   Genes: k141_222_62

88. Dipeptide transport via ABC system gly-gln
   ATP [cytosol] + Gly-Gln [extracellular space] + H2O [cytosol] → ADP [cytosol] + Gly-Gln [cytosol] + H+ [cytosol] + Phosphate [cytosol]
   Genes: k141_222_62

89. Tripeptide transport
   ATP [cytosol] + Glycine-glycine-glutamine tripeptide [extracellular space] + H2O [cytosol] → ADP [cytosol] + Glycine-glycine-glutamine tripeptide [cytosol] + H+ [cytosol] + Phosphate [cytosol]
   Genes: k141_222_62

90. Gly-Leu ABC transporters
   ATP [cytosol] + Gly-Leu [extracellular space] + H2O [cytosol] → ADP [cytosol] + Gly-Leu [cytosol] + Phosphate [cytosol]
   Genes: k141_222_62

91. Dipeptide transport via ABC system gly-met
   ATP [cytosol] + Gly-Met [extracellular space] + H2O [cytosol] → ADP [cytosol] + Gly-Met [cytosol] + H+ [cytosol] + Phosphate [cytosol]
   Genes: k141_222_62

92. Gly-Phe ABC transporters
   ATP [cytosol] + Gly-Phe [extracellular space] + H2O [cytosol] → ADP [cytosol] + Gly-Phe [cytosol] + Phosphate [cytosol]
   Genes: k141_222_62

93. Gly-Try ABC transporters
   ATP [cytosol] + Gly-Tyr [extracellular space] + H2O [cytosol] → ADP [cytosol] + Gly-Tyr [cytosol] + Phosphate [cytosol]
   Genes: k141_222_62

94. Glycine transport via ABC system
   ATP [cytosol] + Glycine [periplasm] + H2O [cytosol] → ADP [cytosol] + Glycine [cytosol] + H+ [cytosol] + Phosphate [cytosol]
   Genes: (k141_195_113 and k141_195_114 and k141_195_115) or (k141_50_1 and k141_50_2 and k141_50_3 and k141_50_4)

95. Glutathione transport
   ATP [cytosol] + Reduced glutathione [extracellular space] + H2O [cytosol] → ADP [cytosol] + Reduced glutathione [cytosol] + H+ [cytosol] + Phosphate [cytosol]
   Genes: (k141_100_83 and k141_114_8) or (k141_101_121 and k141_105_220) or (k141_105_219 and k141_105_220) or (k141_100_83 and k141_100_86 and k141_167_11 and k141_260_45) or (k141_100_83 and k141_100_86 and k141_260_44 and k141_260_45) or (k141_100_83 and k141_167_11 and k141_195_138 and k141_260_45) or (k141_100_83 and k141_167_11 and k141_260_43 and k141_260_45) or (k141_100_83 and k141_195_138 and k141_260_44 and k141_260_45) or (k141_100_83 and k141_260_43 and k141_260_44 and k141_260_45)

96. H2s transport (diffusion)
   Hydrogen sulfide [cytosol] ⇌ Hydrogen sulfide [extracellular space]
   Genes: none (spontaneous)

97. Hexadecanoate transport via proton symport
   H+ [periplasm] + Hexadecanoate (n-C16:0) [periplasm] → H+ [cytosol] + Hexadecanoate (n-C16:0) [cytosol]
   Genes: k141_101_160

98. Heme transport via ABC system, EC 3.6.3.41
   ATP [cytosol] + H2O [cytosol] + Protoheme [extracellular space] → ADP [cytosol] + H+ [cytosol] + Protoheme [cytosol] + Phosphate [cytosol]
   Genes: k141_101_10 or k141_93_6 or (k141_93_5 and k141_93_6)

99. Hexanesulfonate transport via ABC system
   ATP [cytosol] + H2O [cytosol] + Hexanesulfonate [extracellular space] → ADP [cytosol] + H+ [cytosol] + Hexanesulfonate [cytosol] + Phosphate [cytosol]
   Genes: k141_18_26 and k141_238_21

100. Mercury transport
   Mercury charged 2 [extracellular space] ⇌ Mercury charged 2 [cytosol]

101. L-histidine transport via ABC system, EC 3.6.3.21
   ATP [cytosol] + H2O [cytosol] + L-Histidine [extracellular space] → ADP [cytosol] + H+ [cytosol] + L-Histidine [cytosol] + Phosphate [cytosol]
   Genes: k141_100_60 or k141_101_121 or k141_101_122 or k141_101_123 or k141_101_125 or k141_105_219 or k141_105_220 or k141_209_177

102. L histidine reversible transport via proton symport
   H+ [extracellular space] + L-Histidine [extracellular space] → H+ [cytosol] + L-Histidine [cytosol]
   Genes: k141_190_24

103. Hydroxymethl pyrimidine phosphate ABC transport
   4-Amino-5-hydroxymethyl-2-methylpyrimidine [extracellular space] + ATP [cytosol] + H2O [cytosol] → 4-Amino-5-hydroxymethyl-2-methylpyrimidine [cytosol] + ADP [cytosol] + H+ [cytosol] + Phosphate [cytosol]
   Genes: k141_100_71

104. Ydroxyphenylacetate transport in via proton symporter
   4-Hydroxyphenylacetate [extracellular space] + H+ [extracellular space] → 4-Hydroxyphenylacetate [cytosol] + H+ [cytosol]
   Genes: k141_101_42

105. Hydroquinone transport inout via proton symport
   H+ [extracellular space] + Hydroquinone [extracellular space] ⇌ H+ [cytosol] + Hydroquinone [cytosol]

106. L-isoleucine transport via ABC system
   ATP [cytosol] + H2O [cytosol] + L-Isoleucine [extracellular space] → ADP [cytosol] + H+ [cytosol] + L-Isoleucine [cytosol] + Phosphate [cytosol]
   Genes: k141_100_60 or k141_105_219 or k141_105_220 or k141_209_177 or (k141_195_113 and k141_195_114 and k141_195_115 and k141_195_116)

107. L isoleucine reversible transport via proton symport
   H+ [extracellular space] + L-Isoleucine [extracellular space] → H+ [cytosol] + L-Isoleucine [cytosol]
   Genes: k141_245_15

108. Inositol transport in via ABC transport
   ATP [cytosol] + H2O [cytosol] + Myo-Inositol [extracellular space] → ADP [cytosol] + H+ [cytosol] + Myo-Inositol [cytosol] + Phosphate [cytosol]
   Genes: k141_260_64

109. Inositol transport in via proton symport
   H+ [extracellular space] + Myo-Inositol [extracellular space] → H+ [cytosol] + Myo-Inositol [cytosol]
   Genes: k141_21_16 or k141_272_32 or k141_274_66

110. Inosine transport in via proton symport
   H+ [extracellular space] + Inosine [extracellular space] → H+ [cytosol] + Inosine [cytosol]
   Genes: k141_157_18

111. Isethionate transport via ABC system
   ATP [cytosol] + H2O [cytosol] + Isethionate [extracellular space] → ADP [cytosol] + H+ [cytosol] + Isethionate [cytosol] + Phosphate [cytosol]
   Genes: k141_18_26 and k141_238_21

112. Lactose transport via ABC system (import)
   ATP [cytosol] + H2O [cytosol] + Lactose [extracellular space] → ADP [cytosol] + H+ [cytosol] + Lactose [cytosol] + Phosphate [cytosol]
   Genes: k141_195_109 or k141_260_44 or (k141_195_109 and k141_195_110)

113. Cysteate transport via ABC system
   L-Cysteate [extracellular space] + ATP [cytosol] + H2O [cytosol] → L-Cysteate [cytosol] + ADP [cytosol] + H+ [cytosol] + Phosphate [cytosol]
   Genes: k141_18_26 and k141_238_21

114. L-leucine transport via ABC system
   ATP [cytosol] + H2O [cytosol] + L-Leucine [extracellular space] → ADP [cytosol] + H+ [cytosol] + L-Leucine [cytosol] + Phosphate [cytosol]
   Genes: k141_100_60 or k141_105_219 or k141_105_220 or k141_209_177 or (k141_195_113 and k141_195_114 and k141_195_115 and k141_195_116)

115. L-leucine transport in via sodium symport
   L-Leucine [periplasm] + Sodium [periplasm] ⇌ L-Leucine [cytosol] + Sodium [cytosol]
   Genes: k141_245_15

116. L leucine reversible transport via proton symport
   H+ [extracellular space] + L-Leucine [extracellular space] → H+ [cytosol] + L-Leucine [cytosol]
   Genes: k141_245_15

117. Lipoate transport via proton symport
   H+ [extracellular space] + Lipoate [extracellular space] → H+ [cytosol] + Lipoate [cytosol]
   Genes: k141_137_26